One subsystem of AGORA2 Escherichia coli HM605, a genome-scale metabolic model of Escherichia coli HM605, version 2.01: 3 reactions and 9 genes.

1. 3-Sulfoalanine Carboxy-Lyase, EC 4.1.1.15, 4.1.1.29
   L-cysteate(1-) + H+ -> CO2 + Taurine  (cytosol)
   Genes: WP_001295380.1 or WP_000671170.1 or ECHM_RS08580 or WP_000978670.1

2. L-arginine:taurine amidinotransferase
   L-arginine + Taurine <-> Ornithine + Taurocyamine  (cytosol)
   Genes: ECHM_RS02805 or ECHM_RS06640 or ECHM_RS18140 or ECHM_RS10030

3. Hypotaurine:NAD+ Oxidoreductase
   H2O + Hypotaurine + NAD+ <-> H+ + NADH + Taurine  (cytosol)
   Genes: WP_000160799.1

Genes: WP_001295380.1, WP_000671170.1, ECHM_RS08580, WP_000978670.1, ECHM_RS02805, ECHM_RS06640, ECHM_RS18140, ECHM_RS10030, WP_000160799.1

Subsystem: Taurine and hypotaurine metabolism